KBase model GCF_000018885.1: Pentose and glucuronate interconversions
Organism: Renibacterium salmoninarum ATCC 33209
5 reactions and 6 genes.
The model file names no subsystems; reactions are grouped by the subsystem or pathway that their identifiers have in BiGG, VMH, KEGG or MetaCyc, so a group may be only a fragment of its pathway.

1. UTP:alpha-D-glucose-1-phosphate uridylyltransferase (rxn00213_c0), EC 2.7.7.9
   UTP + Glucose-1-phosphate <=> PPi + UDP-glucose  (cytosol)
   Genes: RSAL33209_RS07650

2. D-Galacturonate aldose-ketose-isomerase (rxn01457_c0), EC 5.3.1.12
   D-Galacturonate <=> D-Tagaturonate  (cytosol)
   Genes: RSAL33209_RS15030 and RSAL33209_RS15035

3. D-Mannonate:NAD+ 5-oxidoreductase (rxn01775_c0), EC 1.1.1.57
   NAD + D-Mannonate <=> NADH + H+ + D-Fructuronate  (cytosol)
   Genes: RSAL33209_RS15025

4. D-glucuronate aldose-ketose-isomerase (rxn01080_c0), EC 5.3.1.12
   Glucuronate <=> D-Fructuronate  (cytosol)
   Genes: RSAL33209_RS15030 and RSAL33209_RS15035

5. L-Arabitol:NADP+ 1-oxidoreductase (rxn01291_c0), EC 1.1.1.21
   NADP + L-Lyxitol <=> NADPH + H+ + L-Arabinose  (cytosol)
   Genes: RSAL33209_RS08605 and RSAL33209_RS04875

Genes: RSAL33209_RS07650, RSAL33209_RS15030, RSAL33209_RS15035, RSAL33209_RS15025, RSAL33209_RS08605, RSAL33209_RS04875